Metabolic pathways - Pseudomonas sp. JY-Q (part 3 of 9)
KEGG pathway psjy01100
Organism: Pseudomonas sp. JY-Q (Prokaryotes > Bacteria > other Gammaproteobacteria > Pseudomonas)
Derived from the reference map by orthology, which does not show that the pathway is active here.

[Siroheme biosynthesis, glutamyl-tRNA => siroheme (module M00846, complete in this genome)]
Step 6: Uroporphyrinogen III <=> Precorrin 2. 2 S-Adenosyl-L-methionine + Uroporphyrinogen III <=> 2 S-Adenosyl-L-homocysteine + Precorrin 2 (R03194, EC 2.1.1.107). Catalysed by uroporphyrin-III C-methyltransferase / precorrin-2 dehydrogenase / sirohydrochlorin ferrochelatase: AA098_18180; uroporphyrin-III C-methyltransferase: AA098_08905; uroporphyrin-III C-methyltransferase: AA098_26660.
Step 7: Precorrin 2 <=> Sirohydrochlorin. Precorrin 2 + NAD+ <=> Sirohydrochlorin + NADH + H+ (R03947, EC 1.3.1.76). Catalysed by uroporphyrin-III C-methyltransferase / precorrin-2 dehydrogenase / sirohydrochlorin ferrochelatase: AA098_18180.
Step 8: Sirohydrochlorin <=> Siroheme. Siroheme + 2 H+ <=> Fe2+ + Sirohydrochlorin (R02864, EC 4.99.1.4). Catalysed by uroporphyrin-III C-methyltransferase / precorrin-2 dehydrogenase / sirohydrochlorin ferrochelatase: AA098_18180.

[PreQ1 biosynthesis, GTP => 7-Aminomethyl-7-deazaguanine (module M00988, complete in this genome)]
Step 1: GTP <=> Formamidopyrimidine nucleoside triphosphate. GTP + H2O <=> Formamidopyrimidine nucleoside triphosphate (R00428, EC 3.5.4.16). Catalysed by GTP cyclohydrolase IA: AA098_07765, AA098_11235; GTP cyclohydrolase IB: AA098_15060.
Step 2: Formamidopyrimidine nucleoside triphosphate <=> 2,5-Diaminopyrimidine nucleoside triphosphate. Formamidopyrimidine nucleoside triphosphate + H2O <=> 2,5-Diaminopyrimidine nucleoside triphosphate + Formate (R05046, EC 3.5.4.16). Catalysed by GTP cyclohydrolase IA: AA098_07765, AA098_11235; GTP cyclohydrolase IB: AA098_15060.
Step 3: 2,5-Diaminopyrimidine nucleoside triphosphate <=> 2,5-Diamino-6-(5'-triphosphoryl-3',4'-trihydroxy-2'-oxopentyl)-amino-4-oxopyrimidine (R05048, EC 3.5.4.16). Catalysed by GTP cyclohydrolase IA: AA098_07765, AA098_11235; GTP cyclohydrolase IB: AA098_15060.
Step 4: 2,5-Diamino-6-(5'-triphosphoryl-3',4'-trihydroxy-2'-oxopentyl)-amino-4-oxopyrimidine <=> 7,8-Dihydroneopterin 3'-triphosphate. 7,8-Dihydroneopterin 3'-triphosphate + H2O <=> 2,5-Diamino-6-(5'-triphosphoryl-3',4'-trihydroxy-2'-oxopentyl)-amino-4-oxopyrimidine (R04639, EC 3.5.4.16). Catalysed by GTP cyclohydrolase IA: AA098_07765, AA098_11235; GTP cyclohydrolase IB: AA098_15060.
Step 5: 7,8-Dihydroneopterin 3'-triphosphate <=> 6-Carboxy-5,6,7,8-tetrahydropterin. 7,8-Dihydroneopterin 3'-triphosphate + H2O <=> 6-Carboxy-5,6,7,8-tetrahydropterin + Acetaldehyde + Triphosphate (R09959, EC 4.1.2.50). Catalysed by 6-pyruvoyltetrahydropterin/6-carboxytetrahydropterin synthase: AA098_03725, AA098_10070.
Step 6: 6-Carboxy-5,6,7,8-tetrahydropterin <=> 7-Carboxy-7-carbaguanine. 6-Carboxy-5,6,7,8-tetrahydropterin <=> 7-Carboxy-7-carbaguanine + Ammonia (R10002, EC 4.3.99.3). Catalysed by 7-carboxy-7-deazaguanine synthase: AA098_03730, AA098_20990.
Step 7: 7-Carboxy-7-carbaguanine <=> 7-Cyano-7-carbaguanine. 2 ATP + Ammonia + 7-Carboxy-7-carbaguanine <=> 2 AMP + 2 Diphosphate + 7-Cyano-7-carbaguanine (R09978, EC 6.3.4.20). Catalysed by 7-cyano-7-deazaguanine synthase: AA098_03735, AA098_20985.
Step 8: 7-Cyano-7-carbaguanine <=> 7-Aminomethyl-7-carbaguanine. 7-Aminomethyl-7-carbaguanine + 2 NADP+ <=> 7-Cyano-7-carbaguanine + 2 NADPH + 2 H+ (R07605, EC 1.7.1.13). Catalysed by 7-cyano-7-deazaguanine reductase: AA098_09250.

[Shikimate pathway, phosphoenolpyruvate + erythrose-4P => chorismate (module M00022, complete in this genome)]
Step 1: Phosphoenolpyruvate + D-Erythrose 4-phosphate <=> 2-Dehydro-3-deoxy-D-arabino-heptonate 7-phosphate. Phosphoenolpyruvate + D-Erythrose 4-phosphate + H2O <=> 2-Dehydro-3-deoxy-D-arabino-heptonate 7-phosphate + Orthophosphate (R01826, EC 2.5.1.54). Catalysed by 3-deoxy-7-phosphoheptulonate synthase: AA098_07975, AA098_09985, AA098_13205.
Step 2: 2-Dehydro-3-deoxy-D-arabino-heptonate 7-phosphate <=> 3-Dehydroquinate. 2-Dehydro-3-deoxy-D-arabino-heptonate 7-phosphate <=> 3-Dehydroquinate + Orthophosphate (R03083, EC 4.2.3.4). Catalysed by 3-dehydroquinate synthase: AA098_01590.
Step 3: 3-Dehydroquinate <=> 3-Dehydroshikimate. 3-Dehydroquinate <=> 3-Dehydroshikimate + H2O (R03084, EC 4.2.1.10). Catalysed by 3-dehydroquinate dehydratase II: AA098_10810, AA098_13050, AA098_24610.
Step 4: 3-Dehydroshikimate <=> Shikimate. Shikimate + NADP+ <=> 3-Dehydroshikimate + NADPH + H+ (R02413, EC 1.1.1.25). Catalysed by shikimate dehydrogenase: aroE (AA098_13045), aroE (AA098_27310).
Step 5: Shikimate <=> Shikimate 3-phosphate. ATP + Shikimate <=> ADP + Shikimate 3-phosphate (R02412, EC 2.7.1.71). Catalysed by shikimate kinase: AA098_01585.
Step 6: Shikimate 3-phosphate <=> 5-O-(1-Carboxyvinyl)-3-phosphoshikimate. Phosphoenolpyruvate + Shikimate 3-phosphate <=> Orthophosphate + 5-O-(1-Carboxyvinyl)-3-phosphoshikimate (R03460, EC 2.5.1.19). Catalysed by cyclohexadieny/prephenate dehydrogenase / 3-phosphoshikimate 1-carboxyvinyltransferase: AA098_07495.
Step 7: 5-O-(1-Carboxyvinyl)-3-phosphoshikimate <=> Chorismate. 5-O-(1-Carboxyvinyl)-3-phosphoshikimate <=> Chorismate + Orthophosphate (R01714, EC 4.2.3.5). Catalysed by chorismate synthase: AA098_07800.

[Pyridoxal phosphate biosynthesis, erythrose-4P => pyridoxal-P (module M00124, complete in this genome)]
Step 1: D-Erythrose 4-phosphate <=> 4-Phospho-D-erythronate. D-Erythrose 4-phosphate + NAD+ + H2O <=> 4-Phospho-D-erythronate + NADH + H+ (R01825, EC 1.2.1.72). Catalysed by D-erythrose 4-phosphate dehydrogenase: gapA (AA098_02175).
Step 2: 4-Phospho-D-erythronate <=> 2-Oxo-3-hydroxy-4-phosphobutanoate. 4-Phospho-D-erythronate + NAD+ <=> 2-Oxo-3-hydroxy-4-phosphobutanoate + NADH + H+ (R04210, EC 1.1.1.290). Catalysed by erythronate-4-phosphate dehydrogenase: AA098_09040.
Step 3: 2-Oxo-3-hydroxy-4-phosphobutanoate <=> O-Phospho-4-hydroxy-L-threonine. O-Phospho-4-hydroxy-L-threonine + 2-Oxoglutarate <=> 2-Oxo-3-hydroxy-4-phosphobutanoate + L-Glutamate (R05085, EC 2.6.1.52). Catalysed by phosphoserine aminotransferase: AA098_07485.
Step 4: O-Phospho-4-hydroxy-L-threonine <=> 2-Amino-3-oxo-4-phosphonooxybutyrate. O-Phospho-4-hydroxy-L-threonine + NAD+ <=> 2-Amino-3-oxo-4-phosphonooxybutyrate + NADH + H+ (R05681, EC 1.1.1.262). Catalysed by 4-hydroxythreonine-4-phosphate dehydrogenase: AA098_25575.
Step 5: 2-Amino-3-oxo-4-phosphonooxybutyrate <=> 3-Amino-2-oxopropyl phosphate. 2-Amino-3-oxo-4-phosphonooxybutyrate <=> 3-Amino-2-oxopropyl phosphate + CO2 (R07406, EC 1.1.1.262). Catalysed by 4-hydroxythreonine-4-phosphate dehydrogenase: AA098_25575.
Step 6: 3-Amino-2-oxopropyl phosphate <=> Pyridoxine phosphate. 3-Amino-2-oxopropyl phosphate + 1-Deoxy-D-xylulose 5-phosphate <=> Pyridoxine phosphate + Orthophosphate + 2 H2O (R05838, EC 2.6.99.2). Catalysed by pyridoxine 5-phosphate synthase: AA098_05755.
Step 7: Pyridoxine phosphate <=> Pyridoxal phosphate. Pyridoxine phosphate + Oxygen <=> Hydrogen peroxide + Pyridoxal phosphate (R00278, EC 1.4.3.5). Catalysed by pyridoxamine 5'-phosphate oxidase: AA098_21795.

[Betaine degradation, bacteria, betaine => pyruvate (module M00975, complete in this genome)]
Step 1: Betaine <=> N,N-Dimethylglycine. Betaine + NADH + H+ + Oxygen <=> N,N-Dimethylglycine + NAD+ + Formaldehyde + H2O (R13016, EC 1.14.13.251). Catalysed by glycine betaine monooxygenase A: AA098_26015; glycine betaine monooxygenase B: AA098_26010.
Step 2: N,N-Dimethylglycine <=> Sarcosine. N,N-Dimethylglycine + 2 Oxidized ferredoxin + H2O <=> Sarcosine + Formaldehyde + 2 Reduced ferredoxin + 2 H+ (R13028, EC 1.5.7.3). Catalysed by N,N-dimethylglycine/sarcosine dehydrogenase: AA098_26035; N,N-dimethylglycine/sarcosine dehydrogenase ferredoxin subunit: AA098_26030; N,N-dimethylglycine/sarcosine catabolism electron transfer flavoprotein subunit alpha: AA098_26025; N,N-dimethylglycine/sarcosine catabolism electron transfer flavoprotein subunit beta: AA098_26020.
Step 3: Sarcosine <=> Glycine. Sarcosine + H2O + Oxygen <=> Glycine + Formaldehyde + Hydrogen peroxide (R00610, EC 1.5.3.1). Catalysed by sarcosine oxidase, subunit alpha: AA098_17895, AA098_25965; sarcosine oxidase, subunit beta: AA098_17885, AA098_25975; sarcosine oxidase, subunit delta: AA098_17890, AA098_25970; sarcosine oxidase, subunit gamma: AA098_17900, AA098_25960. Alternatively: Sarcosine + Tetrahydrofolate + Oxygen <=> Glycine + 5,10-Methylenetetrahydrofolate + Hydrogen peroxide (R12967, EC 1.5.3.24). Catalysed by sarcosine oxidase, subunit alpha: AA098_17895, AA098_25965; sarcosine oxidase, subunit beta: AA098_17885, AA098_25975; sarcosine oxidase, subunit delta: AA098_17890, AA098_25970; sarcosine oxidase, subunit gamma: AA098_17900, AA098_25960. Alternatively: Sarcosine + 2 Oxidized ferredoxin + H2O <=> Glycine + Formaldehyde + 2 Reduced ferredoxin + 2 H+ (R13029, EC 1.5.7.3). Catalysed by N,N-dimethylglycine/sarcosine dehydrogenase: AA098_26035; N,N-dimethylglycine/sarcosine dehydrogenase ferredoxin subunit: AA098_26030; N,N-dimethylglycine/sarcosine catabolism electron transfer flavoprotein subunit alpha: AA098_26025; N,N-dimethylglycine/sarcosine catabolism electron transfer flavoprotein subunit beta: AA098_26020.
Step 4: Glycine <=> L-Serine. 5,10-Methylenetetrahydrofolate + Glycine + H2O <=> Tetrahydrofolate + L-Serine (R00945, EC 2.1.2.1). Catalysed by glycine hydroxymethyltransferase: glyA (AA098_24090), glyA (AA098_25980).
Step 5: L-Serine <=> Pyruvate. L-Serine <=> Pyruvate + Ammonia (R00220, EC 4.3.1.17, 4.3.1.19). Catalysed by L-serine dehydratase: AA098_13675, AA098_22495, AA098_26110; threonine dehydratase: AA098_01230, AA098_13910, AA098_15525; L-serine/L-threonine ammonia-lyase: AA098_12740.

[UDP-MurNAc biosynthesis, Fru-6P => UDP-MurNAc (module M00995, complete in this genome)]
Step 1: D-Fructose 6-phosphate <=> D-Glucosamine 6-phosphate. L-Glutamine + D-Fructose 6-phosphate <=> L-Glutamate + D-Glucosamine 6-phosphate (R00768, EC 2.6.1.16). Catalysed by glutamine---fructose-6-phosphate transaminase (isomerizing): AA098_00060.
Step 2: D-Glucosamine 6-phosphate <=> alpha-D-Glucosamine 1-phosphate. alpha-D-Glucosamine 1-phosphate <=> D-Glucosamine 6-phosphate (R02060, EC 5.4.2.10). Catalysed by phosphoglucosamine mutase: glmM (AA098_04265).
Step 3: alpha-D-Glucosamine 1-phosphate <=> N-Acetyl-alpha-D-glucosamine 1-phosphate. Acetyl-CoA + alpha-D-Glucosamine 1-phosphate <=> CoA + N-Acetyl-alpha-D-glucosamine 1-phosphate (R05332, EC 2.3.1.157). Catalysed by bifunctional UDP-N-acetylglucosamine pyrophosphorylase / glucosamine-1-phosphate N-acetyltransferase: glmU (AA098_00050).
Step 4: N-Acetyl-alpha-D-glucosamine 1-phosphate <=> UDP-N-acetyl-alpha-D-glucosamine. UTP + N-Acetyl-alpha-D-glucosamine 1-phosphate <=> Diphosphate + UDP-N-acetyl-alpha-D-glucosamine (R00416, EC 2.7.7.23). Catalysed by bifunctional UDP-N-acetylglucosamine pyrophosphorylase / glucosamine-1-phosphate N-acetyltransferase: glmU.
Step 5: UDP-N-acetyl-alpha-D-glucosamine <=> UDP-N-acetyl-3-(1-carboxyvinyl)-D-glucosamine. Phosphoenolpyruvate + UDP-N-acetyl-alpha-D-glucosamine <=> UDP-N-acetyl-3-(1-carboxyvinyl)-D-glucosamine + Orthophosphate (R00660, EC 2.5.1.7). Catalysed by UDP-N-acetylglucosamine 1-carboxyvinyltransferase: AA098_22600.
Step 6: UDP-N-acetyl-3-(1-carboxyvinyl)-D-glucosamine <=> UDP-N-acetylmuramate. UDP-N-acetylmuramate + NAD+ <=> UDP-N-acetyl-3-(1-carboxyvinyl)-D-glucosamine + NADH + H+ (R03191, EC 1.3.1.98). Catalysed by UDP-N-acetylmuramate dehydrogenase: AA098_08235. Alternatively: UDP-N-acetylmuramate + NADP+ <=> UDP-N-acetyl-3-(1-carboxyvinyl)-D-glucosamine + NADPH + H+ (R03192, EC 1.3.1.98). Catalysed by UDP-N-acetylmuramate dehydrogenase: AA098_08235.

[Tryptophan biosynthesis, chorismate => tryptophan (module M00023, complete in this genome)]
Step 1: Chorismate <=> Anthranilate. Chorismate + Ammonia <=> Anthranilate + Pyruvate + H2O (R00985, EC 4.1.3.27). Catalysed by anthranilate synthase component I: AA098_25500; anthranilate synthase component II: AA098_25390. Alternatively: Chorismate + L-Glutamine <=> Anthranilate + Pyruvate + L-Glutamate (R00986, EC 4.1.3.27). Catalysed by anthranilate synthase component I: AA098_25500; anthranilate synthase component II: AA098_25390.
Step 2: Anthranilate <=> N-(5-Phospho-D-ribosyl)anthranilate. N-(5-Phospho-D-ribosyl)anthranilate + Diphosphate <=> Anthranilate + 5-Phospho-alpha-D-ribose 1-diphosphate (R01073, EC 2.4.2.18). Catalysed by anthranilate phosphoribosyltransferase: trpD (AA098_25385).
Step 3: N-(5-Phospho-D-ribosyl)anthranilate <=> 1-(2-Carboxyphenylamino)-1-deoxy-D-ribulose 5-phosphate (R03509, EC 5.3.1.24). Catalysed by phosphoribosylanthranilate isomerase: AA098_08490.
Step 4: 1-(2-Carboxyphenylamino)-1-deoxy-D-ribulose 5-phosphate <=> Indoleglycerol phosphate. 1-(2-Carboxyphenylamino)-1-deoxy-D-ribulose 5-phosphate <=> Indoleglycerol phosphate + CO2 + H2O (R03508, EC 4.1.1.48). Catalysed by indole-3-glycerol phosphate synthase: trpC (AA098_25380).
Step 5: Indoleglycerol phosphate <=> L-Tryptophan. L-Serine + Indoleglycerol phosphate <=> L-Tryptophan + D-Glyceraldehyde 3-phosphate + H2O (R02722, EC 4.2.1.20). Catalysed by tryptophan synthase alpha chain: trpA (AA098_27275); tryptophan synthase beta chain: AA098_27270.

[Ornithine biosynthesis, glutamate => ornithine (module M00028, complete in this genome)]
Step 1: L-Glutamate <=> N-Acetyl-L-glutamate. Acetyl-CoA + L-Glutamate <=> CoA + N-Acetyl-L-glutamate (R00259, EC 2.3.1.1). Catalysed by glutamate N-acetyltransferase / amino-acid N-acetyltransferase: argJ (AA098_05300); amino-acid N-acetyltransferase: AA098_01050.
Step 2: N-Acetyl-L-glutamate <=> N-Acetyl-L-glutamate 5-phosphate. ATP + N-Acetyl-L-glutamate <=> ADP + N-Acetyl-L-glutamate 5-phosphate (R02649, EC 2.7.2.8). Catalysed by acetylglutamate kinase: AA098_00530.
Step 3: N-Acetyl-L-glutamate 5-phosphate <=> N-Acetyl-L-glutamate 5-semialdehyde. N-Acetyl-L-glutamate 5-semialdehyde + Orthophosphate + NADP+ <=> N-Acetyl-L-glutamate 5-phosphate + NADPH + H+ (R03443, EC 1.2.1.38). Catalysed by N-acetyl-gamma-glutamyl-phosphate reductase: AA098_16850, AA098_25330.
Step 4: N-Acetyl-L-glutamate 5-semialdehyde <=> N-Acetylornithine. N-Acetylornithine + 2-Oxoglutarate <=> N-Acetyl-L-glutamate 5-semialdehyde + L-Glutamate (R02283, EC 2.6.1.11). Catalysed by acetylornithine/N-succinyldiaminopimelate aminotransferase: AA098_25720.
Step 5: N-Acetylornithine <=> L-Ornithine. N-Acetylornithine + H2O <=> Acetate + L-Ornithine (R00669, EC 3.5.1.16). Catalysed by acetylornithine deacetylase: AA098_01045, AA098_11900. Alternatively: N-Acetylornithine + L-Glutamate <=> L-Ornithine + N-Acetyl-L-glutamate (R02282, EC 2.3.1.35). Catalysed by glutamate N-acetyltransferase / amino-acid N-acetyltransferase: argJ.

[Pyrimidine degradation, uracil => beta-alanine, thymine => 3-aminoisobutanoate (module M00046, complete in this genome)]
Step 1: Uracil <=> 5,6-Dihydrouracil. 5,6-Dihydrouracil + NAD+ <=> Uracil + NADH + H+ (R00977, EC 1.3.1.1). Catalysed by dihydropyrimidine dehydrogenase (NAD+) subunit PreT: AA098_18340; dihydropyrimidine dehydrogenase (NAD+) subunit PreA: AA098_18345.
Step 2: 5,6-Dihydrouracil <=> 3-Ureidopropionate. 5,6-Dihydrouracil + H2O <=> 3-Ureidopropionate (R02269, EC 3.5.2.2). Catalysed by dihydropyrimidinase: AA098_18335.
Step 3: 3-Ureidopropionate <=> beta-Alanine. 3-Ureidopropionate + H2O <=> beta-Alanine + CO2 + Ammonia (R00905, EC 3.5.1.6). Catalysed by beta-ureidopropionase / N-carbamoyl-L-amino-acid hydrolase: AA098_17980, AA098_18325, AA098_24310.
Step 4: New starting compound: Thymine <=> (R)-5,6-Dihydrothymine. (R)-5,6-Dihydrothymine + NAD+ <=> Thymine + NADH + H+ (R11026, EC 1.3.1.1). Catalysed by dihydropyrimidine dehydrogenase (NAD+) subunit PreT: AA098_18340; dihydropyrimidine dehydrogenase (NAD+) subunit PreA: AA098_18345.
Step 5: (R)-5,6-Dihydrothymine <=> (R)-3-Ureidoisobutyrate. (R)-5,6-Dihydrothymine + H2O <=> (R)-3-Ureidoisobutyrate (R03055, EC 3.5.2.2). Catalysed by dihydropyrimidinase: AA098_18335.
Step 6: (R)-3-Ureidoisobutyrate <=> (R)-3-Amino-2-methylpropanoate. (R)-3-Ureidoisobutyrate + H2O <=> (R)-3-Amino-2-methylpropanoate + CO2 + Ammonia (R04666, EC 3.5.1.6). Catalysed by beta-ureidopropionase / N-carbamoyl-L-amino-acid hydrolase: AA098_17980, AA098_18325, AA098_24310.

[Glyoxylate cycle (module M00012, complete in this genome)]
Step 1: Acetyl-CoA + Oxaloacetate <=> Citrate. Reaction R00351 (gltA, AA098_10040), as in step 1 of module M00009.
Step 2: Citrate <=> cis-Aconitate. Reaction R01325 (AA098_09015, AA098_10060), as in step 2 of module M00009.
Step 3: cis-Aconitate <=> Isocitrate. Reaction R01900 (AA098_09015, AA098_10060), as in step 2 of module M00009.
Step 4: Isocitrate <=> Glyoxylate. Isocitrate <=> Succinate + Glyoxylate (R00479, EC 4.1.3.1). Catalysed by isocitrate/methylisocitrate lyase: AA098_18770.
Step 5: Acetyl-CoA + Glyoxylate <=> (S)-Malate. (S)-Malate + CoA <=> Acetyl-CoA + H2O + Glyoxylate (R00472, EC 2.3.3.9). Catalysed by malate synthase: AA098_25800.
Step 6: (S)-Malate <=> Oxaloacetate. Reaction R00342 (AA098_24115), as in step 10 of module M00009.

[Threonine biosynthesis, aspartate => homoserine => threonine (module M00018, complete in this genome)]
Step 1: L-Aspartate <=> 4-Phospho-L-aspartate. Reaction R00480 (AA098_20160), as in step 1 of module M00016.
Step 2: 4-Phospho-L-aspartate <=> L-Aspartate 4-semialdehyde. Reaction R02291 (AA098_08465), as in step 2 of module M00016.
Step 3: L-Aspartate 4-semialdehyde <=> L-Homoserine. L-Homoserine + NAD+ <=> L-Aspartate 4-semialdehyde + NADH + H+ (R01773, EC 1.1.1.3). Catalysed by homoserine dehydrogenase: AA098_05930. Alternatively: L-Homoserine + NADP+ <=> L-Aspartate 4-semialdehyde + NADPH + H+ (R01775, EC 1.1.1.3). Catalysed by homoserine dehydrogenase: AA098_05930.
Step 4: L-Homoserine <=> O-Phospho-L-homoserine. ATP + L-Homoserine <=> ADP + O-Phospho-L-homoserine (R01771, EC 2.7.1.39). Catalysed by homoserine kinase type II: AA098_27060.
Step 5: O-Phospho-L-homoserine <=> L-Threonine. O-Phospho-L-homoserine + H2O <=> L-Threonine + Orthophosphate (R01466, EC 4.2.3.1). Catalysed by threonine synthase: AA098_05935.

[Nicotinate degradation, nicotinate => fumarate (module M00622, complete in this genome)]
Step 1: Nicotinate <=> 6-Hydroxynicotinate. Nicotinate + H2O + 2 Ferricytochrome <=> 6-Hydroxynicotinate + 2 Ferrocytochrome + 2 H+ (R09473, EC 1.17.2.1). Catalysed by nicotinate dehydrogenase subunit A: AA098_17800; nicotinate dehydrogenase subunit B: AA098_17805.
Step 2: 6-Hydroxynicotinate <=> 2,5-Dihydroxypyridine. 6-Hydroxynicotinate + NADH + Oxygen + H+ <=> 2,5-Dihydroxypyridine + NAD+ + CO2 + H2O (R08764, EC 1.14.13.114). Catalysed by 6-hydroxynicotinate 3-monooxygenase: AA098_17785.
Step 3: 2,5-Dihydroxypyridine <=> N-Formylmaleamic acid. 2,5-Dihydroxypyridine + Oxygen <=> N-Formylmaleamic acid (R09125, EC 1.13.11.9). Catalysed by 2,5-dihydroxypyridine 5,6-dioxygenase: AA098_03900, AA098_17790, AA098_21325.
Step 4: N-Formylmaleamic acid <=> Maleamate. N-Formylmaleamic acid + H2O <=> Maleamate + Formate (R09126, EC 3.5.1.106). Catalysed by N-formylmaleamate deformylase: AA098_03895, AA098_17780, AA098_21330.
Step 5: Maleamate <=> Maleic acid. Maleic acid + Ammonia <=> Maleamate + H2O (R03540, EC 3.5.1.107). Catalysed by maleamate amidohydrolase: AA098_17770.
Step 6: Maleic acid <=> Fumarate (R01087, EC 5.2.1.1). Catalysed by maleate isomerase: AA098_03890, AA098_17775.

[Pyrimidine deoxyribonucleotide biosynthesis, UDP => dTTP (module M00938, complete in this genome)]
Step 1: UDP <=> dUDP. Reaction R02018 (AA098_21220, AA098_21225), as in step 7 of module M00053.
Step 2: dUDP <=> dUTP. Reaction R02331 (AA098_23200), as in step 8 of module M00053.
Step 3: dUTP <=> dUMP. dUTP + H2O <=> dUMP + Diphosphate (R02100, EC 3.6.1.23). Catalysed by dUTP diphosphatase: AA098_00540.
Step 4: dUMP <=> dTMP. dUMP + 5,10-Methylenetetrahydrofolate <=> Dihydrofolate + dTMP (R02101, EC 2.1.1.45). Catalysed by thymidylate synthase: thyA (AA098_01270).
Step 5: dTMP <=> dTDP. ATP + dTMP <=> ADP + dTDP (R02094, EC 2.7.4.9). Catalysed by dTMP kinase: AA098_08310.
Step 6: dTDP <=> dTTP. ATP + dTDP <=> ADP + dTTP (R02093, EC 2.7.4.6). Catalysed by nucleoside-diphosphate kinase: AA098_23200.

[Guanine ribonucleotide biosynthesis, IMP => GDP,GTP (module M00050, complete in this genome)]
Step 1: IMP <=> Xanthosine 5'-phosphate. IMP + NAD+ + H2O <=> Xanthosine 5'-phosphate + NADH + H+ (R01130, EC 1.1.1.205). Catalysed by IMP dehydrogenase: AA098_22270.
Step 2: Xanthosine 5'-phosphate <=> GMP. ATP + Xanthosine 5'-phosphate + Ammonia <=> AMP + Diphosphate + GMP (R01230, EC 6.3.5.2). Catalysed by GMP synthase (glutamine-hydrolysing): guaA (AA098_22265). Alternatively: ATP + Xanthosine 5'-phosphate + L-Glutamine + H2O <=> AMP + Diphosphate + GMP + L-Glutamate (R01231, EC 6.3.5.2). Catalysed by GMP synthase (glutamine-hydrolysing): guaA.
Step 3: GMP <=> GDP. ATP + GMP <=> ADP + GDP (R00332, EC 2.7.4.8). Catalysed by guanylate kinase: AA098_00500.
Step 4: GDP <=> GTP. ATP + GDP <=> ADP + GTP (R00330, EC 2.7.4.6). Catalysed by nucleoside-diphosphate kinase: AA098_23200.

[Pyrimidine ribonucleotide biosynthesis, UMP => UDP/UTP,CDP/CTP (module M00052, complete in this genome)]
Step 1: UMP <=> UDP. ATP + UMP <=> ADP + UDP (R00158, EC 2.7.4.22). Catalysed by uridylate kinase: AA098_06285.
Step 2: UDP <=> UTP. ATP + UDP <=> ADP + UTP (R00156, EC 2.7.4.6). Catalysed by nucleoside-diphosphate kinase: AA098_23200.
Step 3: UTP <=> CTP. ATP + UTP + Ammonia <=> ADP + Orthophosphate + CTP (R00571, EC 6.3.4.2). Catalysed by CTP synthase: pyrG (AA098_06365). Alternatively: ATP + UTP + L-Glutamine + H2O <=> ADP + Orthophosphate + CTP + L-Glutamate (R00573, EC 6.3.4.2). Catalysed by CTP synthase: pyrG.
Step 4: CTP <=> CDP. ATP + CDP <=> ADP + CTP (R00570, EC 2.7.4.6). Catalysed by nucleoside-diphosphate kinase: AA098_23200.

[Tyrosine degradation, tyrosine => homogentisate (module M00044, complete in this genome)]
Step 1: L-Tyrosine <=> 3-(4-Hydroxyphenyl)pyruvate. L-Tyrosine + 2-Oxoglutarate <=> 3-(4-Hydroxyphenyl)pyruvate + L-Glutamate (R00734, EC 2.6.1.1, 2.6.1.57, 2.6.1.9). Catalysed by aspartate aminotransferase: AA098_14945, AA098_18635; histidinol-phosphate aminotransferase: AA098_22585; aromatic-amino-acid transaminase: AA098_08355, AA098_11795.
Step 2: 3-(4-Hydroxyphenyl)pyruvate <=> Homogentisate. 3-(4-Hydroxyphenyl)pyruvate + Oxygen <=> Homogentisate + CO2 (R02521, EC 1.13.11.27). Catalysed by 4-hydroxyphenylpyruvate dioxygenase: AA098_15470.
Step 3: Homogentisate <=> 4-Maleylacetoacetate. Homogentisate + Oxygen <=> 4-Maleylacetoacetate (R02519, EC 1.13.11.5). Catalysed by homogentisate 1,2-dioxygenase: AA098_04805.
Step 4: 4-Maleylacetoacetate <=> 4-Fumarylacetoacetate (R03181, EC 5.2.1.2). Catalysed by maleylacetoacetate isomerase: AA098_04815.
Step 5: 4-Fumarylacetoacetate <=> Acetoacetate + Fumarate. Acetoacetate + Fumarate <=> 4-Fumarylacetoacetate + H2O (R01364, EC 3.7.1.2). Catalysed by fumarylacetoacetase: AA098_04810.

[Histidine degradation, histidine => N-formiminoglutamate => glutamate (module M00045, complete in this genome)]
Step 1: L-Histidine <=> Urocanate. L-Histidine <=> Urocanate + Ammonia (R01168, EC 4.3.1.3). Catalysed by histidine ammonia-lyase: AA098_01805.
Step 2: Urocanate <=> 4-Imidazolone-5-propanoate. 4-Imidazolone-5-propanoate <=> Urocanate + H2O (R02914, EC 4.2.1.49). Catalysed by urocanate hydratase: AA098_01800.
Step 3: 4-Imidazolone-5-propanoate <=> N-Formimino-L-glutamate. 4-Imidazolone-5-propanoate + H2O <=> N-Formimino-L-glutamate (R02288, EC 3.5.2.7). Catalysed by imidazolonepropionase: AA098_01815.
Step 4: N-Formimino-L-glutamate <=> N-Formyl-L-glutamate. N-Formimino-L-glutamate + H2O <=> N-Formyl-L-glutamate + Ammonia (R02286, EC 3.5.3.13). Catalysed by formimidoylglutamate deiminase: AA098_01785.
Step 5: N-Formyl-L-glutamate <=> L-Glutamate. N-Formyl-L-glutamate + H2O <=> Formate + L-Glutamate (R00525, EC 3.5.1.68). Catalysed by N-formylglutamate deformylase: AA098_01820.

[Coenzyme A biosynthesis, pantothenate => CoA (module M00120, complete in this genome)]
Step 1: Pantothenate <=> D-4'-Phosphopantothenate. ATP + Pantothenate <=> ADP + D-4'-Phosphopantothenate (R03018, EC 2.7.1.33). Catalysed by type III pantothenate kinase: AA098_25265.
Step 2: D-4'-Phosphopantothenate <=> (R)-4'-Phosphopantothenoyl-L-cysteine. CTP + D-4'-Phosphopantothenate + L-Cysteine <=> CMP + Diphosphate + (R)-4'-Phosphopantothenoyl-L-cysteine (R04231, EC 6.3.2.5). Catalysed by phosphopantothenoylcysteine decarboxylase / phosphopantothenate---cysteine ligase: AA098_00545.
Step 3: (R)-4'-Phosphopantothenoyl-L-cysteine <=> Pantetheine 4'-phosphate. (R)-4'-Phosphopantothenoyl-L-cysteine <=> Pantetheine 4'-phosphate + CO2 (R03269, EC 4.1.1.36). Catalysed by phosphopantothenoylcysteine decarboxylase / phosphopantothenate---cysteine ligase: AA098_00545.
Step 4: Pantetheine 4'-phosphate <=> Dephospho-CoA. ATP + Pantetheine 4'-phosphate <=> Diphosphate + Dephospho-CoA (R03035, EC 2.7.7.3). Catalysed by pantetheine-phosphate adenylyltransferase: AA098_01375.
Step 5: Dephospho-CoA <=> CoA. ATP + Dephospho-CoA <=> ADP + CoA (R00130, EC 2.7.1.24). Catalysed by dephospho-CoA kinase: AA098_24195.

[Biotin biosynthesis, pimeloyl-ACP/CoA => biotin (module M00123, complete in this genome)]
Step 1: Pimeloyl-[acyl-carrier protein] <=> 8-Amino-7-oxononanoate. Pimeloyl-[acyl-carrier protein] + L-Alanine <=> 8-Amino-7-oxononanoate + Acyl-carrier protein + CO2 (R10124, EC 2.3.1.47). Catalysed by 8-amino-7-oxononanoate synthase: AA098_25765.
Step 2: New starting compound: Pimeloyl-CoA <=> 8-Amino-7-oxononanoate. Pimeloyl-CoA + L-Alanine <=> 8-Amino-7-oxononanoate + CoA + CO2 (R03210, EC 2.3.1.47). Catalysed by 8-amino-7-oxononanoate synthase: AA098_25765.
Step 3: 8-Amino-7-oxononanoate <=> 7,8-Diaminononanoate. S-Adenosyl-L-methionine + 8-Amino-7-oxononanoate <=> S-Adenosyl-4-methylthio-2-oxobutanoate + 7,8-Diaminononanoate (R03231, EC 2.6.1.62). Catalysed by adenosylmethionine---8-amino-7-oxononanoate aminotransferase: AA098_02045.
Step 4: 7,8-Diaminononanoate <=> Dethiobiotin. ATP + 7,8-Diaminononanoate + CO2 <=> ADP + Orthophosphate + Dethiobiotin (R03182, EC 6.3.3.3). Catalysed by dethiobiotin synthetase: AA098_25750.
Step 5: Dethiobiotin <=> Biotin. Dethiobiotin + Sulfur donor + 2 S-Adenosyl-L-methionine + 2 e- + 2 H+ <=> Biotin + 2 L-Methionine + 2 5'-Deoxyadenosine (R01078, EC 2.8.1.6). Catalysed by biotin synthase: AA098_25770.

[Nicotine degradation, pyrrolidine pathway, nicotine => succinate semialdehyde (module M00811, complete in this genome)]
Step 1: (R,S)-Nicotine <=> N-Methylmyosmine. Nicotine + 2 Ferricytochrome c <=> N-Methylmyosmine + 2 Ferrocytochrome c + 2 H+ (R11175, EC 1.4.2.2). Catalysed by nicotine dehydrogenase: AA098_04100, AA098_21435.
Step 2: N-Methylmyosmine <=> Pseudooxynicotine. N-Methylmyosmine + H2O <=> Pseudooxynicotine (R11176). Non-enzymatic.
Step 3: Pseudooxynicotine <=> 4-Oxo-1-(3-pyridyl)-1-butanone. Pseudooxynicotine + H2O + 2 Ferricytochrome c <=> 4-Oxo-1-(3-pyridyl)-1-butanone + Methylamine + 2 Ferrocytochrome c + 2 H+ (R10103, EC 1.4.2.3). Catalysed by pseudooxynicotine dehydrogenase: AA098_03980, AA098_04095, AA098_21420.
Step 4: 4-Oxo-1-(3-pyridyl)-1-butanone <=> 3-Succinoylpyridine. 4-Oxo-1-(3-pyridyl)-1-butanone + NADP+ + H2O <=> 3-Succinoylpyridine + NADPH + H+ (R10105, EC 1.2.1.83). Catalysed by 3-succinoylsemialdehyde-pyridine dehydrogenase: AA098_04090.
Step 5: 3-Succinoylpyridine <=> 6-Hydroxy-3-succinoylpyridine. 3-Succinoylpyridine + H2O + Acceptor <=> 6-Hydroxy-3-succinoylpyridine + Reduced acceptor (R11179, EC 1.5.99.-). Catalysed by 3-succinoylpyridine monooxygenase subunit A: AA098_03870, AA098_21400.
Step 6: 6-Hydroxy-3-succinoylpyridine <=> 2,5-Dihydroxypyridine + Succinate semialdehyde. 6-Hydroxy-3-succinoylpyridine + 2 NADH + 2 H+ + Oxygen <=> 2,5-Dihydroxypyridine + Succinate semialdehyde + 2 NAD+ + H2O (R09472, EC 1.14.13.163). Catalysed by 6-hydroxy-3-succinoylpyridine 3-monooxygenase: AA098_03885, AA098_21340.

[Arginine succinyltransferase pathway, arginine => glutamate (module M00879, complete in this genome)]
Step 1: L-Arginine <=> N2-Succinyl-L-arginine. Succinyl-CoA + L-Arginine <=> CoA + N2-Succinyl-L-arginine (R00832, EC 2.3.1.109). Catalysed by arginine N-succinyltransferase: AA098_20190, AA098_20195.
Step 2: N2-Succinyl-L-arginine <=> N2-Succinyl-L-ornithine. N2-Succinyl-L-arginine + 2 H2O <=> N2-Succinyl-L-ornithine + CO2 + 2 Ammonia (R04189, EC 3.5.3.23). Catalysed by succinylarginine dihydrolase: AA098_20180.
Step 3: N2-Succinyl-L-ornithine <=> N-Succinyl-L-glutamate 5-semialdehyde. N2-Succinyl-L-ornithine + 2-Oxoglutarate <=> N-Succinyl-L-glutamate 5-semialdehyde + L-Glutamate (R04217, EC 2.6.1.81). Catalysed by succinylornithine aminotransferase: argD (AA098_20200).
Step 4: N-Succinyl-L-glutamate 5-semialdehyde <=> N-Succinyl-L-glutamate. N-Succinyl-L-glutamate 5-semialdehyde + NAD+ + H2O <=> N-Succinyl-L-glutamate + NADH + H+ (R05049, EC 1.2.1.71). Catalysed by succinylglutamic semialdehyde dehydrogenase: astD (AA098_20185).
Step 5: N-Succinyl-L-glutamate <=> L-Glutamate. N-Succinyl-L-glutamate + H2O <=> L-Glutamate + Succinate (R00411, EC 3.5.1.96). Catalysed by succinylglutamate desuccinylase: AA098_20170.

[Adenine ribonucleotide biosynthesis, IMP => ADP,ATP (module M00049, complete in this genome)]
Step 1: IMP <=> N6-(1,2-Dicarboxyethyl)-AMP. GTP + IMP + L-Aspartate <=> GDP + Orthophosphate + N6-(1,2-Dicarboxyethyl)-AMP (R01135, EC 6.3.4.4). Catalysed by adenylosuccinate synthase: AA098_02535.
Step 2: N6-(1,2-Dicarboxyethyl)-AMP <=> AMP. N6-(1,2-Dicarboxyethyl)-AMP <=> Fumarate + AMP (R01083, EC 4.3.2.2). Catalysed by adenylosuccinate lyase: AA098_18265.
Step 3: AMP <=> ADP. ATP + AMP <=> 2 ADP (R00127, EC 2.7.4.3). Catalysed by adenylate kinase: AA098_06130.
Step 4: ADP <=> ATP. ATP + NDP <=> ADP + Nucleoside triphosphate (R00331, EC 2.7.4.6). Catalysed by nucleoside-diphosphate kinase: AA098_23200.

[CMP-KDO biosynthesis, ribulose-5P => CMP-KDO (module M00063, complete in this genome)]
Step 1: D-Ribulose 5-phosphate <=> D-Arabinose 5-phosphate. D-Arabinose 5-phosphate <=> D-Ribulose 5-phosphate (R01530, EC 5.3.1.13). Catalysed by arabinose-5-phosphate isomerase: AA098_07660, AA098_22635.
Step 2: D-Arabinose 5-phosphate <=> 3-Deoxy-D-manno-octulosonate 8-phosphate. 3-Deoxy-D-manno-octulosonate 8-phosphate + Orthophosphate <=> Phosphoenolpyruvate + D-Arabinose 5-phosphate + H2O (R03254, EC 2.5.1.55). Catalysed by 2-dehydro-3-deoxyphosphooctonate aldolase (KDO 8-P synthase): AA098_06370, AA098_07675.
Step 3: 3-Deoxy-D-manno-octulosonate 8-phosphate <=> 3-Deoxy-D-manno-octulosonate. 3-Deoxy-D-manno-octulosonate 8-phosphate + H2O <=> 3-Deoxy-D-manno-octulosonate + Orthophosphate (R03350, EC 3.1.3.45). Catalysed by 3-deoxy-D-manno-octulosonate 8-phosphate phosphatase (KDO 8-P phosphatase): AA098_07670, AA098_22640.
Step 4: 3-Deoxy-D-manno-octulosonate <=> CMP-3-deoxy-D-manno-octulosonate. CTP + 3-Deoxy-D-manno-octulosonate <=> Diphosphate + CMP-3-deoxy-D-manno-octulosonate (R03351, EC 2.7.7.38). Catalysed by 3-deoxy-manno-octulosonate cytidylyltransferase (CMP-KDO synthetase): AA098_08225.

[Entner-Doudoroff pathway, glucose-6P => glyceraldehyde-3P + pyruvate (module M00008, complete in this genome)]
Step 1: beta-D-Glucose 6-phosphate <=> D-Glucono-1,5-lactone 6-phosphate. Reaction R02736 (AA098_00225, AA098_18370, AA098_22315), as in step 1 of module M00004.
Step 2: D-Glucono-1,5-lactone 6-phosphate <=> 6-Phospho-D-gluconate. Reaction R02035 (AA098_22310, AA098_08640), as in step 2 of module M00004.
Step 3: 6-Phospho-D-gluconate <=> 2-Dehydro-3-deoxy-6-phospho-D-gluconate. 6-Phospho-D-gluconate <=> 2-Dehydro-3-deoxy-6-phospho-D-gluconate + H2O (R02036, EC 4.2.1.12). Catalysed by phosphogluconate dehydratase: AA098_22375.
Step 4: 2-Dehydro-3-deoxy-6-phospho-D-gluconate <=> D-Glyceraldehyde 3-phosphate + Pyruvate (R05605, EC 4.1.2.14). Catalysed by 2-dehydro-3-deoxyphosphogluconate aldolase / (4S)-4-hydroxy-2-oxoglutarate aldolase: AA098_22305.

[Assimilatory sulfate reduction, sulfate => H2S (module M00176, complete in this genome)]
Step 1: Sulfate <=> Adenylyl sulfate. ATP + Sulfate <=> Diphosphate + Adenylyl sulfate (R00529, EC 2.7.7.4). Catalysed by bifunctional enzyme CysN/CysC: AA098_05105; sulfate adenylyltransferase subunit 2: AA098_05100.
Step 2: Adenylyl sulfate <=> 3'-Phosphoadenylyl sulfate. ATP + Adenylyl sulfate <=> ADP + 3'-Phosphoadenylyl sulfate (R00509, EC 2.7.1.25). Catalysed by bifunctional enzyme CysN/CysC: AA098_05105.
